Phenylalanine metabolism in Bifidobacterium longum subsp. infantis
Subsystem of Bifidobacterium longum infantis ATCC 15697 (SysBioengLab/iLR578), a genome-scale metabolic model of Bifidobacterium longum subsp. infantis. It holds 3 reactions and 3 genes.

1. L-arogenate:2-oxoglutarate aminotransferase, EC 2.6.1.57
   L-Arogenate + Oxaloacetate ⇌ L-aspartate(1-) + Prephenate  (cytosol)
   Genes: Blon_1439

2. Phenylalanine Transaminase, EC 2.6.1.1, 2.6.1.42, 2.6.1.5, 2.6.1.57, 2.6.1.58, 2.6.1.9
   2-Oxoglutarate + L-phenylalanine ⇌ L-glutamate(1-) + keto-phenylpyruvate  (cytosol)
   Genes: Blon_1439 or Blon_0824

3. shikimate dehydrogenase, EC 1.1.1.25
   3-Dehydroshikimate + proton + Nicotinamide adenine dinucleotide phosphate - reduced ⇌ Nicotinamide adenine dinucleotide phosphate + Shikimate  (cytosol)
   Genes: Blon_1084

Genes: Blon_1439, Blon_0824, Blon_1084